Zeatin biosynthesis in Escherichia coli O55:H7 str. RM12579
Subsystem of Path2Models BMID000000142250, a genome-scale metabolic model of Escherichia coli O55:H7 str. RM12579. It holds 1 reaction and 1 gene.
The model assigns no subsystems; reactions are grouped by the KEGG pathway of their KEGG reaction, so a group may be only a fragment of its pathway. Arrows are two-way because the pipeline did not curate directions.

- Dimethylallyl diphosphate + polynucleotide <-> diphosphate(3-) + tRNA containing 6-isopentenyladenosine in the intracellular. delta2-isopentenyl-diphosphate:tRNA isopentenyltransferase (EC 2.5.1.75, 2.5.1.8), encoded by ECO55CA74_23960. KEGG R01122.